input (galaxyproject/tools-iuc): pyruvate fermentation to propanoate I
Organism: an organism or community that the file does not name
7 reactions and 5 genes.
The model file names no subsystems; reactions are grouped by the subsystem or pathway that their identifiers have in BiGG, VMH, KEGG or MetaCyc, so a group may be only a fragment of its pathway.

1. fumarate reductase (rxn08527_c0), EC 1.3.5.1
   Fumarate + Menaquinol 8 => Succinate + Menaquinone 8  (cytosol)
   Genes: (sp_P00363_FRDA_ECOLI or sp_P0AC41_SDHA_ECOLI or sp_P0AC47_FRDB_ECOLI) and sp_P0A8Q0_FRDC_ECOLI and sp_P0A8Q3_FRDD_ECOLI

2. fumarate reductase complex (i.e. FRD, involved in anaerobic respiration, repressed in aerobic respiration) (rxn09272_c0), EC 1.3.5.1
   Succinate + Ubiquinone-8 => Fumarate + Ubiquinol-8  (cytosol)
   Genes: (sp_P00363_FRDA_ECOLI or sp_P0AC41_SDHA_ECOLI or sp_P0AC47_FRDB_ECOLI) and sp_P0A8Q0_FRDC_ECOLI and sp_P0A8Q3_FRDD_ECOLI

3. fumarate reductase (rxn08528_c0), EC 1.3.5.1
   Fumarate + 2-Demethylmenaquinol 8 => Succinate + 2-Demethylmenaquinone 8  (cytosol)
   Genes: (sp_P00363_FRDA_ECOLI or sp_P0AC41_SDHA_ECOLI or sp_P0AC47_FRDB_ECOLI) and sp_P0A8Q0_FRDC_ECOLI and sp_P0A8Q3_FRDD_ECOLI

4. Succinic dehydrogenase (rxn09417_c0), EC 1.3.5.1
   Succinate + Ubiquinone-6 => Fumarate + Ubiquinol-6  (cytosol)
   Genes: (sp_P00363_FRDA_ECOLI or sp_P0AC41_SDHA_ECOLI or sp_P0AC47_FRDB_ECOLI) and sp_P0A8Q0_FRDC_ECOLI and sp_P0A8Q3_FRDD_ECOLI

5. fumarate reductase (rxn10619_c0), EC 1.3.5.1
   Fumarate + Menaquinol6 => Succinate + Menaquinone6  (cytosol)
   Genes: (sp_P00363_FRDA_ECOLI or sp_P0AC41_SDHA_ECOLI or sp_P0AC47_FRDB_ECOLI) and sp_P0A8Q0_FRDC_ECOLI and sp_P0A8Q3_FRDD_ECOLI

6. succinate dehydrogenase (menaquinol 7:0 proton) (rxn13706_c0), EC 1.3.5.1
   Fumarate [cytosol] + mql7 [extracellular space] <=> Succinate [cytosol] + Menaquinone 7 [extracellular space]
   Genes: (sp_P00363_FRDA_ECOLI or sp_P0AC41_SDHA_ECOLI or sp_P0AC47_FRDB_ECOLI) and sp_P0A8Q0_FRDC_ECOLI and sp_P0A8Q3_FRDD_ECOLI

7. succinate dehydrogenase (methylmenaquinol 7: 0proton) (rxn13707_c0), EC 1.3.5.1
   Fumarate [cytosol] + methymenaquinol 7 [extracellular space] => Succinate [cytosol] + methylmenaquinone 7 [extracellular space]
   Genes: (sp_P00363_FRDA_ECOLI or sp_P0AC41_SDHA_ECOLI or sp_P0AC47_FRDB_ECOLI) and sp_P0A8Q0_FRDC_ECOLI and sp_P0A8Q3_FRDD_ECOLI

Genes: sp_P00363_FRDA_ECOLI, sp_P0AC41_SDHA_ECOLI, sp_P0AC47_FRDB_ECOLI, sp_P0A8Q0_FRDC_ECOLI, sp_P0A8Q3_FRDD_ECOLI